One subsystem of AGORA2 Streptococcus mutans TCI 82, a genome-scale metabolic model of Streptococcus mutans TCI 82, version 2.01: 4 reactions and 2 genes.

- CMP-N-acetyl-beta-neuraminate(2-) + alpha-N-acetylneuraminosyl-(2->3)-beta-D-galactosyl-(1->4)-beta-D-glucosylceramide(1-) ⇌ CMP + GD3 + H+ in the cytosol. CMP-N-acetylneuraminate:alpha-N-acetylneuraminyl-2,3-beta-D-galactoside alpha-2,8-N-acetylneuraminyltransferase, encoded by K5E_RS0102605.
- alpha-N-Acetylneuraminyl-2,3-beta-D-galactosyl-R + CMP-N-acetyl-beta-neuraminate(2-) ⇌ alpha-N-Acetylneuraminyl-2,8-alpha-N-acetylneuraminyl-2,3-beta-D- galactosyl-R + CMP + H+ in the cytosol. CMP-N-acetylneuraminate:alpha-N-acetylneuraminyl-2,3-beta-D-galactoside alpha-2,8-N-acetylneuraminyltransferase, encoded by K5E_RS0102605.
- N-acetylneuraminate + GT1b ⇌ GQ1 + H2O in the cytosol. Acylneuraminyl hydrolase, encoded by K5E_RS0104380.
- N-acetylneuraminate + D-galactosyl-N-acylsphingosine + H+ ⇌ N-Acetylneuraminyl-Galactosylceramide + H2O in the cytosol. Acylneuraminyl hydrolase, encoded by K5E_RS0104380.

Genes: K5E_RS0102605, K5E_RS0104380

Subsystem: N-glycan degradation